B2M06 (sirno/niche_expansion_data): Lysine metabolism
Organism: an organism or community that the file does not name
16 reactions and 8 genes.
The model file names no subsystems; reactions are grouped by the subsystem or pathway that their identifiers have in BiGG, VMH, KEGG or MetaCyc, so a group may be only a fragment of its pathway.

1. Lysine oxygenase, EC 1.13.12.2
   L-Lysine + O2 → CO2 + H+ + H2O + 5-Aminopentanamide  (cytosol)

2. APENTAMAH, EC 3.5.1.30
   H2O + 5-Aminopentanamide → 5-Aminopentanoate + Ammonia  (cytosol)
   Genes: SEED_fig_6666666_289159_peg_2497

3. 5-aminopentanoate:2-oxoglutarate aminotransferase, EC 2.6.1.48
   2-Oxoglutarate + 5-Aminopentanoate ⇌ L-Glutamate + 5-Oxopentanoate  (cytosol)
   Genes: SEED_fig_6666666_289159_peg_267

4. 2 aminoadipate transaminase, EC 2.6.1.39
   L-Glutamate + 2 Oxoadipate ⇌ 2-Oxoglutarate + L 2 Aminoadipate  (cytosol)

5. Glutarate-semialdehyde:NAD+ oxidoreductase, EC 1.2.1.20
   H2O + NAD+ + 5-Oxopentanoate → 2 H+ + NADH + Glutarate  (cytosol)
   Genes: SEED_fig_6666666_289159_peg_1106 or SEED_fig_6666666_289159_peg_854

6. Glutaryl-CoA synthetase, EC 6.2.1.6
   ATP + CoA + Glutarate → ADP + Phosphate + Glutaryl-CoA  (cytosol)
   Genes: SEED_fig_6666666_289159_peg_3131

7. Glutaryl-CoA dehydrogenase (citosol), EC 1.3.99.7
   FAD + H+ + Glutaryl-CoA → Crotonoyl-CoA + CO2 + FADH2  (cytosol)
   Genes: SEED_fig_6666666_289159_peg_1867

8. Lysine racemase, EC 5.1.1.9
   L-Lysine ⇌ D-Lysine  (cytosol)

9. D Lysinepyruvate aminotransferase
   Pyruvate + D-Lysine ⇌ D-Alanine + 6-Amino-2-oxohexanoate  (cytosol)

10. PPD2CSPp spontaneous cyclization reaction
   6-Amino-2-oxohexanoate ⇌ H2O + Delta1-Piperideine-2-carboxylate  (cytosol)

11. L PipecolateNADP 2 oxidoreductase, EC 1.5.1.21
   H+ + NADPH + Delta1-Piperideine-2-carboxylate → NADP+ + L-Pipecolate  (cytosol)

12. L Pipecolateoxygen 1 6 oxidoreductase, EC 1.5.3.7
   O2 + L-Pipecolate → H+ + Hydrogen peroxide + 2,3,4,5-Tetrahydropyridine-2-carboxylate  (cytosol)

13. AAPSAS, EC 1.2.1.31, 1.4.1.18
   H+ + H2O + 2,3,4,5-Tetrahydropyridine-2-carboxylate ⇌ L 2 Aminoadipate 6 semialdehyde  (cytosol)

14. L-aminoadipate-semialdehyde dehydrogenase (NADH), EC 1.2.1.31
   H2O + NAD+ + L 2 Aminoadipate 6 semialdehyde → 2 H+ + NADH + L 2 Aminoadipate  (cytosol)
   Genes: SEED_fig_6666666_289159_peg_2546

15. 2 Oxoadipatelipoamde 2 oxidoreductase decarboxylating and acceptor succinylating, EC 1.2.4.2
   H+ + 2 Oxoadipate + Lipoamide → CO2 + S-Glutaryldihydrolipoamide  (cytosol)

16. Glutaryl CoAdihydrolipoamide S succinyltransferase, EC 2.3.1.61
   CoA + S-Glutaryldihydrolipoamide → Dihydrolipoamide + Glutaryl-CoA  (cytosol)
   Genes: SEED_fig_6666666_289159_peg_1794

Genes: SEED_fig_6666666_289159_peg_2546, SEED_fig_6666666_289159_peg_2497, SEED_fig_6666666_289159_peg_267, SEED_fig_6666666_289159_peg_3131, SEED_fig_6666666_289159_peg_1794, SEED_fig_6666666_289159_peg_1867, SEED_fig_6666666_289159_peg_1106, SEED_fig_6666666_289159_peg_854